AGORA2 Escherichia coli KTE177: Inositol phosphate metabolism
Organism: Escherichia coli KTE177
11 reactions and 10 genes.

- Water + 1-phosphatidyl-1D-myo-inositol 3,4-bisphosphate(5-) => 1-phosphatidyl-1D-myo-inositol 3-phosphate(3-) + hydrogenphosphate in the cytosol. 1-Phosphatidyl-1D-Myo-Inositol-3, 4-Bisphosphate 4-Phosphohydrolase (EC 3.1.3.66), encoded by WKU_RS01815. Rhea 17196; KEGG R07299.
- ATP + 1D-myo-inositol 1,4,5-trisphosphate(6-) => ADP + proton + 1D-myo-inositol 1,3,4,5-tetrakisphosphate(8-) in the cytosol. Inositol-1, 4, 5-Trisphosphate 3-Kinase, encoded by WP_000570555.1 or WKU_RS18730. MetaNetX MNXR101564.
- Water + 1D-myo-inositol 1,3,4,5-tetrakisphosphate(8-) => 1D-myo-inositol 1,3,4-trisphosphate(6-) + hydrogenphosphate in the cytosol. Inositol-1, 3, 4, 5-Trisphosphate 5-Phosphatase, encoded by WP_000589446.1. MetaNetX MNXR100889.
- Water + 1D-myo-inositol 1,4,5-trisphosphate(6-) => (1R,2R,3R,4R,5R,6S)-2,3,5,6-tetrahydroxy-4-(phosphonatooxy)cyclohexyl phosphate + hydrogenphosphate in the cytosol. Inositol-1, 4, 5-Trisphosphate 5-Phosphatase, encoded by WP_000589446.1. MetaNetX MNXR101565.
- Water + 1D-myo-inositol 1-phosphate(2-) => myo-inositol + hydrogenphosphate in the cytosol. Myo-Inositol 1-Phosphatase (EC 3.1.3.25), encoded by WKU_RS10610. Rhea 27673; KEGG R01185; MetaNetX MNXR101570.
- Water + 1D-myo-Inositol 3,4-bisphosphate => 1D-myo-inositol 3-phosphate(2-) + hydrogenphosphate in the cytosol. Inositol-3, 4-Bisphosphate 4-Phosphatase (EC 3.1.3.66), encoded by WKU_RS01815. MetaNetX MNXR100776.
- Water + 1D-myo-inositol 3-phosphate(2-) => myo-inositol + hydrogenphosphate in the cytosol. Myo-Inositol 3-Phosphatase (EC 3.1.3.25), encoded by WKU_RS10610. Rhea 30742; KEGG R01187; MetaNetX MNXR101574.
- Water + 1D-myo-inositol 4-phosphate(2-) => myo-inositol + hydrogenphosphate in the cytosol. Myo-Inositol 4-Phosphatase (EC 3.1.3.25), encoded by WKU_RS10610. Rhea 30738; KEGG R01186; MetaNetX MNXR101579.
- Water + myo-inositol hexakisphosphate(12-) <=> myo-inositol 1,3,4,5,6-pentakisphosphate(10-) + hydrogenphosphate in the cytosol. myo-Inositol-hexakisphosphate 6-phosphohydrolase, encoded by WKU_RS23485 or WP_001132956.1.
- Water + 1-phosphatidyl-1D-myo-inositol 3,4,5-trisphosphate(7-) <=> phosphatidylinositol 4,5-bisphosphate + hydrogenphosphate in the cytosol. Phosphatidylinositol-3,4,5-trisphosphate 3-phosphohydrolase, encoded by WP_000949103.1.
- ATP + 1-phosphatidyl-1D-myo-inositol 4-phosphate(3-) <=> ADP + proton + phosphatidylinositol 4,5-bisphosphate in the cytosol. ATP:1-phosphatidyl-1D-myo-inositol-4-phosphate 5-phosphotransferase, encoded by WP_000193393.1 or WP_000818618.1.